One subsystem of Path2Models BMID000000140568, a genome-scale metabolic model of Synechococcus sp. (strain RCC307): 7 reactions and 9 genes.
The model assigns no subsystems; reactions are grouped by the KEGG pathway of their KEGG reaction, so a group may be only a fragment of its pathway. Arrows are two-way because the pipeline did not curate directions.

1. Succinate-semialdehyde:NAD+ oxidoreductase, EC 1.2.1.16, 1.2.1.24
   2 H(+) + NADH(2-) + succinate(2-) <-> 4-oxobutanoate + H2O + NAD(+)  (intracellular)
   Genes: SynRCC307_1988
   KEGG R00713

2. Succinate-semialdehyde:NADP+ oxidoreductase, EC 1.2.1.16, 1.2.1.79
   2 H(+) + succinate(2-) + NADPH <-> 4-oxobutanoate + H2O + NADP(+)  (intracellular)
   Genes: SynRCC307_1988
   KEGG R00714

3. L-glutamate 1-carboxy-lyase (4-aminobutanoate-forming), EC 4.1.1.15, 4.1.1.19
   H(+) + L-glutamate <-> CO(2) + 4-aminobutanoate  (intracellular)
   Genes: SynRCC307_1544
   KEGG R00261

4. pyruvate:pyruvate acetaldehydetransferase (decarboxylating), EC 2.2.1.6, 4.1.3.18
   H(+) + 2 pyruvate <-> CO(2) + 2-acetyllactate  (intracellular)
   Genes: SynRCC307_0853 or SynRCC307_1692
   KEGG R00006, R00226

5. 2-Acetolactate carboxy-lyase, EC 4.1.1.5
   H(+) + 2-acetyllactate <-> CO(2) + (R)-acetoin  (intracellular)
   Genes: SynRCC307_1716
   KEGG R02947, R02948

6. pyruvate:ferredoxin 2-oxidoreductase (CoA-acetylating), EC 1.2.7.-, 1.2.7.1
   H(+) + CO(2) + reduced ferredoxin + acetyl-CoA(4-) <-> CoA + oxidized ferredoxin + pyruvate  (intracellular)
   Genes: SynRCC307_0615 or SynRCC307_1312 or SynRCC307_1706 or SynRCC307_1794
   KEGG R01196

7. Acetyl-CoA:formate C-acetyltransferase, EC 1.97.1.4, 2.3.1.54
   CoA + pyruvate <-> acetyl-CoA(4-) + formate  (intracellular)
   Genes: SynRCC307_0615 or SynRCC307_1312 or SynRCC307_1706 or SynRCC307_1794
   KEGG R00212

Genes: SynRCC307_1988, SynRCC307_1544, SynRCC307_0853, SynRCC307_1692, SynRCC307_1716, SynRCC307_0615, SynRCC307_1312, SynRCC307_1706, SynRCC307_1794

Subsystem: Butanoate metabolism